# Biosynthesis of cofactors - Macrotis lagotis (bilby)
KEGG pathway mlao01240
Organism: Macrotis lagotis (bilby) (Eukaryotes > Animals > Mammals > other Metatheria)
Projected from a reference pathway through KEGG orthologs, so not all of it need apply to this organism.
Only part of this genome's gene assignments is listed here.
Class: Pathway map

Heme biosynthesis, animals and fungi, glycine => heme (module M00868, complete in this genome)
1) Glycine => 5-Aminolevulinate. Succinyl-CoA + Glycine <=> 5-Aminolevulinate + CoA + CO2 (R00830, EC 2.3.1.37). Catalysed by 5-aminolevulinate synthase: ALAS1 (141496056), ALAS2 (141500604).
2) 5-Aminolevulinate => Porphobilinogen. 2 5-Aminolevulinate <=> Porphobilinogen + 2 H2O (R00036, EC 4.2.1.24). Catalysed by porphobilinogen synthase: ALAD (141505352).
3) Porphobilinogen => Hydroxymethylbilane. 4 Porphobilinogen + H2O <=> Hydroxymethylbilane + 4 Ammonia (R00084, EC 2.5.1.61). Catalysed by hydroxymethylbilane synthase: HMBS (141507513), 141517505.
4) Hydroxymethylbilane => Uroporphyrinogen III. Hydroxymethylbilane <=> Uroporphyrinogen III + H2O (R03165, EC 4.2.1.75). Catalysed by uroporphyrinogen-III synthase: UROS (141520581).
5) Uroporphyrinogen III => Coproporphyrinogen III. Uroporphyrinogen III <=> Coproporphyrinogen III + 4 CO2 (R03197, EC 4.1.1.37). Catalysed by uroporphyrinogen decarboxylase: UROD (141510961).
6) Coproporphyrinogen III => Protoporphyrinogen IX. Coproporphyrinogen III + Oxygen <=> Protoporphyrinogen IX + 2 CO2 + 2 H2O (R03220, EC 1.3.3.3). Catalysed by coproporphyrinogen III oxidase: CPOX (141491412).
7) Protoporphyrinogen IX => Protoporphyrin. Protoporphyrinogen IX + 3 Oxygen <=> Protoporphyrin + 3 Hydrogen peroxide (R03222, EC 1.3.3.4). Catalysed by protoporphyrinogen/coproporphyrinogen III oxidase: PPOX (141488228).
8) Protoporphyrin => Heme. Protoporphyrin + Fe2+ <=> Heme + 2 H+ (R00310, EC 4.98.1.1). Catalysed by protoporphyrin/coproporphyrin ferrochelatase: FECH (141502082).

NAD biosynthesis, tryptophan => quinolinate => NAD (module M00912, complete in this genome)
1) L-Tryptophan => L-Formylkynurenine. L-Tryptophan + Oxygen <=> L-Formylkynurenine (R00678, EC 1.13.11.11, 1.13.11.52). Catalysed by tryptophan 2,3-dioxygenase: TDO2 (141517751); indoleamine 2,3-dioxygenase: IDO2 (141504172).
2) L-Formylkynurenine => L-Kynurenine. L-Formylkynurenine + H2O <=> Formate + L-Kynurenine (R01959, EC 3.5.1.9). Catalysed by arylformamidase: AFMID (141514323).
3) L-Kynurenine => 3-Hydroxy-L-kynurenine. Reaction R01960.
4) 3-Hydroxy-L-kynurenine => 3-Hydroxyanthranilate. 3-Hydroxy-L-kynurenine + H2O <=> 3-Hydroxyanthranilate + L-Alanine (R02668, EC 3.7.1.3). Catalysed by kynureninase: KYNU (141507445).
5) 3-Hydroxyanthranilate => 2-Amino-3-carboxymuconate semialdehyde. 3-Hydroxyanthranilate + Oxygen <=> 2-Amino-3-carboxymuconate semialdehyde (R02665, EC 1.13.11.6). Catalysed by 3-hydroxyanthranilate 3,4-dioxygenase: HAAO (141501058).
6) 2-Amino-3-carboxymuconate semialdehyde => Quinolinate. Quinolinate + H2O <=> 2-Amino-3-carboxymuconate semialdehyde (R04293). Non-enzymatic.
7) Quinolinate => Nicotinate D-ribonucleotide. Nicotinate D-ribonucleotide + Diphosphate + CO2 <=> Quinolinate + 5-Phospho-alpha-D-ribose 1-diphosphate (R03348, EC 2.4.2.19). Catalysed by nicotinate-nucleotide pyrophosphorylase (carboxylating): QPRT (141502877).
8) Nicotinate D-ribonucleotide => Deamino-NAD+. ATP + Nicotinate D-ribonucleotide <=> Diphosphate + Deamino-NAD+ (R03005, EC 2.7.7.1, 2.7.7.18). Catalysed by nicotinamide mononucleotide adenylyltransferase: NMNAT3 (141507329), NMNAT2 (141512880).
9) Deamino-NAD+ => NAD+. ATP + Deamino-NAD+ + L-Glutamine + H2O <=> AMP + Diphosphate + NAD+ + L-Glutamate (R00257, EC 6.3.5.1). Catalysed by NAD+ synthase (glutamine-hydrolysing): NADSYN1 (141518640).

Ubiquinone biosynthesis, eukaryotes, 4-hydroxybenzoate + polyprenyl-PP => ubiquinone (module M00128, complete in this genome)
1) 4-Hydroxybenzoate + all-trans-Polyprenyl diphosphate => 4-Hydroxy-3-polyprenylbenzoate. all-trans-Polyprenyl diphosphate + 4-Hydroxybenzoate <=> 4-Hydroxy-3-polyprenylbenzoate + Diphosphate (R05000, EC 2.5.1.39). Catalysed by 4-hydroxybenzoate polyprenyltransferase: COQ2 (141517477).
2) 4-Hydroxy-3-polyprenylbenzoate => 3,4-Dihydroxy-5-polyprenylbenzoate. Reaction R08770.
3) 3,4-Dihydroxy-5-polyprenylbenzoate => 3-Methoxy-4-hydroxy-5-polyprenylbenzoate. 3,4-Dihydroxy-5-polyprenylbenzoate + S-Adenosyl-L-methionine <=> 3-Methoxy-4-hydroxy-5-polyprenylbenzoate + S-Adenosyl-L-homocysteine (R08771, EC 2.1.1.114). Catalysed by polyprenyldihydroxybenzoate methyltransferase / 3-demethylubiquinol 3-O-methyltransferase: COQ3 (141487723).
4) 3-Methoxy-4-hydroxy-5-polyprenylbenzoate => 2-Polyprenyl-6-methoxyphenol. 3-Methoxy-4-hydroxy-5-polyprenylbenzoate <=> 2-Polyprenyl-6-methoxyphenol + CO2 (R08772, EC 4.1.1.130). Catalysed by 4-hydroxy-3-methoxy-5-polyprenylbenzoate decarboxylase: COQ4 (141505310).
5) 2-Polyprenyl-6-methoxyphenol => 2-Methoxy-6-all-trans-polyprenyl-1,4-benzoquinol. Reaction R13426.
6) 2-Methoxy-6-all-trans-polyprenyl-1,4-benzoquinol => 5-Methoxy-2-methyl-3-(all-trans-polyprenyl)benzene-1,4-diol. S-Adenosyl-L-methionine + 2-Methoxy-6-all-trans-polyprenyl-1,4-benzoquinol <=> S-Adenosyl-L-homocysteine + 5-Methoxy-2-methyl-3-(all-trans-polyprenyl)benzene-1,4-diol (R09737, EC 2.1.1.201). Catalysed by 2-methoxy-6-polyprenyl-1,4-benzoquinol methylase: COQ5 (141501743).
7) 5-Methoxy-2-methyl-3-(all-trans-polyprenyl)benzene-1,4-diol => 2-Polyprenyl-3-methyl-6-methoxy-1,4-benzoquinone. Reaction R13456.
8) 2-Polyprenyl-3-methyl-6-methoxy-1,4-benzoquinone => 2-Polyprenyl-3-methyl-5-hydroxy-6-methoxy-1,4-benzoquinone. 2-Polyprenyl-3-methyl-6-methoxy-1,4-benzoquinone + NADH + Oxygen <=> 2-Polyprenyl-3-methyl-5-hydroxy-6-methoxy-1,4-benzoquinone + NAD+ + H2O (R13408, EC 1.14.13.253). Catalysed by 3-demethoxyubiquinone 3-hydroxylase (NADH): COQ7 (141498226).
9) 2-Polyprenyl-3-methyl-5-hydroxy-6-methoxy-1,4-benzoquinone => Ubiquinone. 2-Polyprenyl-3-methyl-5-hydroxy-6-methoxy-1,4-benzoquinone + S-Adenosyl-L-methionine <=> Ubiquinone + S-Adenosyl-L-homocysteine (R08781, EC 2.1.1.64). Catalysed by polyprenyldihydroxybenzoate methyltransferase / 3-demethylubiquinol 3-O-methyltransferase: COQ3.

Ascorbate biosynthesis, animals, glucose-1P => ascorbate (module M00129, complete in this genome)
1) D-Glucose 1-phosphate => UDP-glucose. UTP + D-Glucose 1-phosphate <=> Diphosphate + UDP-glucose (R00289, EC 2.7.7.9). Catalysed by UTP--glucose-1-phosphate uridylyltransferase: UGP2 (141502430).
2) UDP-glucose => UDP-glucuronate. UDP-glucose + H2O + 2 NAD+ <=> UDP-glucuronate + 2 NADH + 2 H+ (R00286, EC 1.1.1.22). Catalysed by UDPglucose 6-dehydrogenase: UGDH (141517995).
3) UDP-glucuronate => beta-D-Glucuronoside. UDP-glucuronate + ROH <=> UDP + beta-D-Glucuronoside (R01383, EC 2.4.1.17). Catalysed by glucuronosyltransferase: 141517876.
4) beta-D-Glucuronoside => D-Glucuronate. H2O + beta-D-Glucuronoside <=> D-Glucuronate + Alcohol (R01478, EC 3.2.1.31). Catalysed by beta-glucuronidase: GUSB (141488881).
5) D-Glucuronate => L-Gulonate. L-Gulonate + NADP+ <=> D-Glucuronate + NADPH + H+ (R01481, EC 1.1.1.2). Catalysed by alcohol dehydrogenase (NADP+): AKR1A1 (141512542).
6) L-Gulonate => L-Gulono-1,4-lactone. Reaction R02933.
7) L-Gulono-1,4-lactone => Ascorbate. L-Gulono-1,4-lactone + Oxygen <=> L-xylo-Hexulonolactone + Hydrogen peroxide (R03184, EC 1.1.3.8). Catalysed by L-gulonolactone oxidase: 141504755. Then: Ascorbate <=> L-xylo-Hexulonolactone (R00647). Non-enzymatic. Alternatively: L-Gulono-1,4-lactone + Oxygen <=> Ascorbate + Hydrogen peroxide (R10053, EC 1.1.3.8). Catalysed by L-gulonolactone oxidase: 141504755.

Adenine ribonucleotide biosynthesis, IMP => ADP,ATP (module M00049, complete in this genome)
1) IMP => N6-(1,2-Dicarboxyethyl)-AMP. GTP + IMP + L-Aspartate <=> GDP + Orthophosphate + N6-(1,2-Dicarboxyethyl)-AMP (R01135, EC 6.3.4.4). Catalysed by adenylosuccinate synthase: ADSS1 (141506434), ADSS2 (141513239).
2) N6-(1,2-Dicarboxyethyl)-AMP => AMP. N6-(1,2-Dicarboxyethyl)-AMP <=> Fumarate + AMP (R01083, EC 4.3.2.2). Catalysed by adenylosuccinate lyase: ADSL (141515435).
3) AMP => ADP. ATP + AMP <=> 2 ADP (R00127, EC 2.7.4.3). Catalysed by adenylate kinase: AK8 (141505214), AK1 (141505327), AK7 (141506339), AK2 (141508815), AK5 (141512304), AK4 (141512371); adenylate kinase: AK6 (141502913). Alternatively: Nucleoside triphosphate + AMP <=> NDP + ADP (R00333, EC 2.7.4.10). Catalysed by nucleoside-triphosphate--adenylate kinase: AK3 (141495760).
4) ADP => ATP. ATP + NDP <=> ADP + Nucleoside triphosphate (R00331, EC 2.7.4.6). Catalysed by nucleoside-diphosphate kinase: NME4 (141495564), 141501727, NME7 (141512761), 141513661, NME1 (141513662), NME6 (141515590).

Pyrimidine ribonucleotide biosynthesis, UMP => UDP/UTP,CDP/CTP (module M00052, complete in this genome)
1) UMP <=> UDP. ATP + UMP <=> ADP + UDP (R00158, EC 2.7.4.14). Catalysed by UMP-CMP kinase: CMPK1 (141512497).
2) UDP <=> UTP. ATP + UDP <=> ADP + UTP (R00156, EC 2.7.4.6). Catalysed by nucleoside-diphosphate kinase: NME4, 141501727, NME7, 141513661, NME1, NME6.
3) UTP => CTP. ATP + UTP + Ammonia <=> ADP + Orthophosphate + CTP (R00571, EC 6.3.4.2). Catalysed by CTP synthase: CTPS2 (141491435), CTPS1 (141508819). Alternatively: ATP + UTP + L-Glutamine + H2O <=> ADP + Orthophosphate + CTP + L-Glutamate (R00573, EC 6.3.4.2). Catalysed by CTP synthase: CTPS2, CTPS1.
4) CTP <=> CDP. ATP + CDP <=> ADP + CTP (R00570, EC 2.7.4.6). Catalysed by nucleoside-diphosphate kinase: NME4, 141501727, NME7, 141513661, NME1, NME6.

Molybdenum cofactor biosynthesis, GTP => molybdenum cofactor (module M00880, complete in this genome)
1) GTP => (8S)-3',8-Cyclo-7,8-dihydroguanosine 5'-triphosphate. GTP + S-Adenosyl-L-methionine + Reduced acceptor <=> (8S)-3',8-Cyclo-7,8-dihydroguanosine 5'-triphosphate + 5'-Deoxyadenosine + L-Methionine + Acceptor (R09394, EC 4.1.99.22). Catalysed by GTP 3',8-cyclase / cyclic pyranopterin monophosphate synthase: MOCS1 (141523578).
2) (8S)-3',8-Cyclo-7,8-dihydroguanosine 5'-triphosphate => Precursor Z. (8S)-3',8-Cyclo-7,8-dihydroguanosine 5'-triphosphate + H2O <=> Precursor Z + Diphosphate (R11372, EC 4.6.1.17). Catalysed by GTP 3',8-cyclase / cyclic pyranopterin monophosphate synthase: MOCS1.
3) Precursor Z => Molybdopterin. Precursor Z + 2 Thiocarboxy-[sulfur-carrier protein] <=> Molybdopterin + 2 Sulfur-carrier protein (R09395, EC 2.8.1.12). Catalysed by molybdopterin synthase catalytic subunit: MOCS2 (141503162).
4) Molybdopterin => Adenylated molybdopterin. ATP + Molybdopterin <=> Diphosphate + Adenylated molybdopterin (R09726, EC 2.7.7.75). Catalysed by gephyrin: GPHN (141522567).
5) Adenylated molybdopterin => Molybdoenzyme molybdenum cofactor. Adenylated molybdopterin + Molybdate <=> Molybdoenzyme molybdenum cofactor + AMP + H2O (R09735, EC 2.10.1.1). Catalysed by gephyrin: GPHN.

Lipoic acid biosynthesis, animals and bacteria, octanoyl-ACP => dihydrolipoyl-H => dihydrolipoyl-E2 (module M00883, complete in this genome)
1) Octanoyl-[acp] => [Glycine cleavage system H]-N6-octanoyl-L-lysine. Octanoyl-[acp] + Glycine cleavage system H <=> [Glycine cleavage system H]-N6-octanoyl-L-lysine + Acyl-carrier protein (R12428, EC 2.3.1.181). Catalysed by lipoyl(octanoyl) transferase 2: LIPT2 (141508342).
2) [Glycine cleavage system H]-N6-octanoyl-L-lysine => Dihydrolipoylprotein. [Glycine cleavage system H]-N6-octanoyl-L-lysine + [Fe-S] cluster scaffold protein carrying a [4Fe-4S]2+ cluster + 2 S-Adenosyl-L-methionine + 2 Reduced [2Fe-2S] ferredoxin + 8 H+ <=> Dihydrolipoylprotein + [Fe-S] cluster scaffold protein + 2 Hydrogen sulfide + 4 Fe2+ + 2 L-Methionine + 2 5'-Deoxyadenosine + 2 Oxidized [2Fe-2S] ferredoxin (R12424, EC 2.8.1.8). Catalysed by lipoyl synthase: LIAS (141517997).
3) Dihydrolipoylprotein => Enzyme N6-(dihydrolipoyl)lysine. Dihydrolipoylprotein + Lipoyl-carrier protein E2 <=> Glycine cleavage system H + Enzyme N6-(dihydrolipoyl)lysine (R12432, EC 2.3.1.204). Catalysed by lipoyltransferase 1: LIPT1 (141506735).

Glutathione biosynthesis, glutamate => glutathione (module M00118, complete in this genome)
1) L-Glutamate => gamma-L-Glutamyl-L-cysteine. ATP + L-Glutamate + L-Cysteine <=> ADP + Orthophosphate + gamma-L-Glutamyl-L-cysteine (R00894, EC 6.3.2.2). Catalysed by glutamate---cysteine ligase catalytic subunit: GCLC (141523761); glutamate---cysteine ligase regulatory subunit: GCLM (141488251).
2) gamma-L-Glutamyl-L-cysteine => Glutathione. ATP + gamma-L-Glutamyl-L-cysteine + Glycine <=> ADP + Orthophosphate + Glutathione (R00497, EC 6.3.2.3). Catalysed by glutathione synthase: GSS (141505860).

De novo pyrimidine biosynthesis, glutamine (+ PRPP) => UMP (module M00051, partly present)
1) L-Glutamine => Carbamoyl phosphate. 2 ATP + L-Glutamine + HCO3- + H2O <=> 2 ADP + Orthophosphate + L-Glutamate + Carbamoyl phosphate (R00575, EC 6.3.5.5). Catalysed by carbamoyl-phosphate synthase / aspartate carbamoyltransferase / dihydroorotase: CAD (141504690).
2) Carbamoyl phosphate => N-Carbamoyl-L-aspartate. Carbamoyl phosphate + L-Aspartate <=> Orthophosphate + N-Carbamoyl-L-aspartate (R01397, EC 2.1.3.2). Catalysed by carbamoyl-phosphate synthase / aspartate carbamoyltransferase / dihydroorotase: CAD.
3) N-Carbamoyl-L-aspartate => (S)-Dihydroorotate. (S)-Dihydroorotate + H2O <=> N-Carbamoyl-L-aspartate (R01993, EC 3.5.2.3). Catalysed by carbamoyl-phosphate synthase / aspartate carbamoyltransferase / dihydroorotase: CAD.
4) (S)-Dihydroorotate => Orotate. (S)-Dihydroorotate + Quinone <=> Orotate + Hydroquinone (R01868, EC 1.3.5.2). Catalysed by dihydroorotate dehydrogenase: DHODH (141497310).
5) Orotate + 5-Phospho-alpha-D-ribose 1-diphosphate => Orotidine 5'-phosphate. Orotidine 5'-phosphate + Diphosphate <=> Orotate + 5-Phospho-alpha-D-ribose 1-diphosphate (R01870, EC 2.4.2.10). Catalysed by uridine monophosphate synthetase: UMPS (141507236).
6) Orotidine 5'-phosphate => UMP. Orotidine 5'-phosphate <=> UMP + CO2 (R00965, EC 4.1.1.23). Catalysed by uridine monophosphate synthetase: UMPS.

Heme biosynthesis, bacteria, glutamyl-tRNA => coproporphyrin III => heme (module M00926, partly present)
1) L-Glutamyl-tRNA(Glu) => (S)-4-Amino-5-oxopentanoate. Reaction R04109.
2) (S)-4-Amino-5-oxopentanoate => 5-Aminolevulinate. Reaction R02272.
3) 5-Aminolevulinate => Porphobilinogen. Reaction R00036 (ALAD), as in step 2 of module M00868.
4) Porphobilinogen => Hydroxymethylbilane. Reaction R00084 (HMBS, 141517505), as in step 3 of module M00868.
5) Hydroxymethylbilane => Uroporphyrinogen III. Reaction R03165 (UROS), as in step 4 of module M00868.
6) Uroporphyrinogen III => Coproporphyrinogen III. Reaction R03197 (UROD), as in step 5 of module M00868.
7) Coproporphyrinogen III => Coproporphyrin III. Coproporphyrinogen III + 3 Oxygen <=> Coproporphyrin III + 3 Hydrogen peroxide (R04178, EC 1.3.3.15). Catalysed by protoporphyrinogen/coproporphyrinogen III oxidase: PPOX.
8) Coproporphyrin III => Fe-coproporphyrin III. Fe-coproporphyrin III + 2 H+ <=> Coproporphyrin III + Fe2+ (R11329, EC 4.99.1.9). Catalysed by protoporphyrin/coproporphyrin ferrochelatase: FECH.
9) Fe-coproporphyrin III => Heme. Reaction R11522.

Lipoic acid biosynthesis, plants and bacteria, octanoyl-ACP => dihydrolipoyl-E2/H (module M00881, partly present)
1) Octanoyl-[acp] => [Lipoyl-carrier protein E2]-N6-octanoyl-L-lysine. Octanoyl-[acp] + Lipoyl-carrier protein E2 <=> [Lipoyl-carrier protein E2]-N6-octanoyl-L-lysine + Acyl-carrier protein (R12427, EC 2.3.1.181). Catalysed by lipoyltransferase 1: LIPT1.
2) [Lipoyl-carrier protein E2]-N6-octanoyl-L-lysine => Enzyme N6-(dihydrolipoyl)lysine. [Lipoyl-carrier protein E2]-N6-octanoyl-L-lysine + [Fe-S] cluster scaffold protein carrying a [4Fe-4S]2+ cluster + 2 S-Adenosyl-L-methionine + 2 Reduced [2Fe-2S] ferredoxin + 8 H+ <=> Enzyme N6-(dihydrolipoyl)lysine + [Fe-S] cluster scaffold protein + 2 Hydrogen sulfide + 4 Fe2+ + 2 L-Methionine + 2 5'-Deoxyadenosine + 2 Oxidized [2Fe-2S] ferredoxin (R12423, EC 2.8.1.8). Catalysed by lipoyl synthase: LIAS.
3) From the substrate of step 1: Octanoyl-[acp] => [Glycine cleavage system H]-N6-octanoyl-L-lysine. Reaction R12428 (LIPT2), as in step 1 of module M00883.
4) [Glycine cleavage system H]-N6-octanoyl-L-lysine => Dihydrolipoylprotein. Reaction R12424 (LIAS), as in step 2 of module M00883.

C1-unit interconversion, eukaryotes (module M00141, partly present)
1) Tetrahydrofolate => 5,10-Methylenetetrahydrofolate. 5,10-Methylenetetrahydrofolate + Glycine + H2O <=> Tetrahydrofolate + L-Serine (R00945, EC 2.1.2.1). Catalysed by glycine hydroxymethyltransferase: SHMT1 (141502746), SHMT2 (141515059).
2) 5,10-Methylenetetrahydrofolate <=> 5,10-Methenyltetrahydrofolate. Reaction R01220 or R01218.
3) 5,10-Methenyltetrahydrofolate <=> 10-Formyltetrahydrofolate. Reaction R01655.
4) 10-Formyltetrahydrofolate => Tetrahydrofolate. Tetrahydrofolate + Formate + ATP <=> ADP + Orthophosphate + 10-Formyltetrahydrofolate (R00943, EC 6.3.4.3). Catalysed by monofunctional C1-tetrahydrofolate synthase, mitochondrial: MTHFD1L (141488086).

Further reactions
- L-Glutamate => L-Glutamyl-tRNA(Glu). tRNA(Glu) + L-Glutamate + ATP <=> L-Glutamyl-tRNA(Glu) + Diphosphate + AMP (R05578, EC 6.1.1.17). Catalysed by glutamyl-tRNA synthetase: EARS2 (141495195); bifunctional glutamyl/prolyl-tRNA synthetase: EPRS1 (141513151).
- Malonyl-[acp] methyl ester => 3-Ketoglutaryl-[acp] methyl ester. Malonyl-[acp] methyl ester + Malonyl-[acyl-carrier protein] <=> 3-Ketoglutaryl-[acp] methyl ester + CO2 + Acyl-carrier protein (R10115, EC 2.3.1.179). Catalysed by 3-oxoacyl-[acyl-carrier-protein] synthase II: OXSM (141494467).
- Glutaryl-[acp] methyl ester => 3-Ketopimeloyl-[acp] methyl ester. Glutaryl-[acp] methyl ester + Malonyl-[acyl-carrier protein] <=> 3-Ketopimeloyl-[acp] methyl ester + CO2 + Acyl-carrier protein (R10119, EC 2.3.1.179). Catalysed by 3-oxoacyl-[acyl-carrier-protein] synthase II: OXSM.
- FMN => FAD. ATP + FMN <=> Diphosphate + FAD (R00161, EC 2.7.7.2). Catalysed by FAD synthetase: FLAD1 (141513491).
- Cob(II)yrinate a,c diamide => Adenosyl cobyrinate a,c diamide. 2 ATP + 2 Cob(II)yrinate a,c diamide + [Reduced NADPH---hemoprotein reductase] <=> 2 Triphosphate + 2 Adenosyl cobyrinate a,c diamide + [Oxidized NADPH---hemoprotein reductase] (R12184, EC 2.5.1.17). Catalysed by cob(I)alamin adenosyltransferase: MMAB (141501797).
- D-Mannose 6-phosphate <=> D-Mannose 1-phosphate (R01818, EC 5.4.2.8). Catalysed by phosphomannomutase: PMM2 (141495236), PMM1 (141515458).
- D-Mannose 1-phosphate => GDP-mannose. GTP + D-Mannose 1-phosphate <=> Diphosphate + GDP-mannose (R00885, EC 2.7.7.13). Catalysed by mannose-1-phosphate guanylyltransferase: GMPPA (141490904), GMPPB (141495995).
- Dihydropteroate => Dihydrofolate. ATP + Dihydropteroate + L-Glutamate <=> ADP + Orthophosphate + Dihydrofolate (R02237, EC 6.3.2.17). Catalysed by folylpolyglutamate synthase: FPGS (141505331).
- Dihydrofolate <=> Tetrahydrofolate. Tetrahydrofolate + NAD+ <=> Dihydrofolate + NADH + H+ (R00936, EC 1.5.1.3). Catalysed by dihydrofolate reductase: DHFR (141498529).
- Dihydrofolate <=> Tetrahydrofolate. Tetrahydrofolate + NADP+ <=> Dihydrofolate + NADPH + H+ (R00939, EC 1.5.1.3). Catalysed by dihydrofolate reductase: DHFR.
- 2-Oxo-3-hydroxy-4-phosphobutanoate <=> O-Phospho-4-hydroxy-L-threonine. O-Phospho-4-hydroxy-L-threonine + 2-Oxoglutarate <=> 2-Oxo-3-hydroxy-4-phosphobutanoate + L-Glutamate (R05085, EC 2.6.1.52). Catalysed by phosphoserine aminotransferase: PSAT1 (141495404).
- Pyridoxine phosphate => Pyridoxal phosphate. Pyridoxine phosphate + Oxygen <=> Hydrogen peroxide + Pyridoxal phosphate (R00278, EC 1.4.3.5). Catalysed by pyridoxamine 5'-phosphate oxidase: PNPO (141513885).
- (R)-4'-Phosphopantothenoyl-L-cysteine => Pantetheine 4'-phosphate. (R)-4'-Phosphopantothenoyl-L-cysteine <=> Pantetheine 4'-phosphate + CO2 (R03269, EC 4.1.1.36). Catalysed by phosphopantothenoylcysteine decarboxylase: PPCDC (141520850).
- Pantetheine 4'-phosphate => Dephospho-CoA. ATP + Pantetheine 4'-phosphate <=> Diphosphate + Dephospho-CoA (R03035, EC 2.7.7.3). Catalysed by phosphopantetheine adenylyltransferase / dephospho-CoA kinase: COASY (141513737).
- Thiamin monophosphate => Thiamine. Thiamin monophosphate + H2O <=> Thiamine + Orthophosphate (R02135, EC 3.1.3.1). Catalysed by alkaline phosphatase: 141489047, ALPL (141509025).
- Thiamine => Thiamin diphosphate. ATP + Thiamine <=> AMP + Thiamin diphosphate (R00619, EC 2.7.6.2). Catalysed by thiamine pyrophosphokinase: 141492802.
- L-Valine <=> 3-Methyl-2-oxobutanoic acid. L-Valine + 2-Oxoglutarate <=> 3-Methyl-2-oxobutanoic acid + L-Glutamate (R01214, EC 2.6.1.42). Catalysed by branched-chain amino acid aminotransferase: BCAT1 (141493220), BCAT2 (141509914).
- Pantothenate => D-4'-Phosphopantothenate. ATP + Pantothenate <=> ADP + D-4'-Phosphopantothenate (R03018, EC 2.7.1.33). Catalysed by type II pantothenate kinase: PANK2 (141494957), PANK3 (141506047), PANK1 (141521161).
- Dephospho-CoA => CoA. ATP + Dephospho-CoA <=> ADP + CoA (R00130, EC 2.7.1.24). Catalysed by phosphopantetheine adenylyltransferase / dephospho-CoA kinase: COASY.
- 3-Aminopropanal => beta-Alanine. 3-Aminopropanal + NAD+ + H2O <=> beta-Alanine + NADH + H+ (R00904, EC 1.2.1.3). Catalysed by aldehyde dehydrogenase (NAD+): ALDH3A2 (141488842), ALDH1B1 (141500408), ALDH2 (141501607).
- 7,8-Dihydroneopterin 3'-triphosphate => 7,8-Dihydroneopterin. 7,8-Dihydroneopterin 3'-triphosphate + 3 H2O <=> 7,8-Dihydroneopterin + 3 Orthophosphate (R04620, EC 3.1.3.1). Catalysed by alkaline phosphatase: 141489047, ALPL.
- Phylloquinol => Vitamin K1 epoxide. Gla protein + Vitamin K1 epoxide + H2O <=> Gla protein precursor + Phylloquinol + CO2 + Oxygen (R05144, EC 4.1.1.90). Catalysed by vitamin K-dependent gamma-carboxylase: GGCX (141495285).
- Vitamin K1 epoxide => Phylloquinone. Phylloquinone + Oxidized dithiothreitol + H2O <=> Vitamin K1 epoxide + Dithiothreitol (R03511, EC 1.17.4.4). Catalysed by vitamin-K-epoxide reductase (warfarin-sensitive): VKORC1L1 (141488882), VKORC1 (141498852).
- Phylloquinone => Phylloquinol. Phylloquinone + NADH + H+ <=> Phylloquinol + NAD+ (R03816, EC 1.6.5.2). Catalysed by NAD(P)H dehydrogenase (quinone): NQO1 (141497598).
- Heme => Heme O. Heme + H2O + trans,trans-Farnesyl diphosphate <=> Heme O + Diphosphate (R07411, EC 2.5.1.141). Catalysed by heme o synthase: COX10 (141514366).
- Heme O => Heme A. Heme O + H2O + 2 Acceptor <=> Heme A + 2 Reduced acceptor (R07412, EC 1.17.99.9). Catalysed by heme a synthase: COX15 (141521057).
- GTP => 7,8-Dihydroneopterin 3'-triphosphate. GTP + H2O <=> 7,8-Dihydroneopterin 3'-triphosphate + Formate (R00424, EC 3.5.4.16). Catalysed by GTP cyclohydrolase IA: GCH1 (141506574).
- 7,8-Dihydroneopterin 3'-triphosphate => 6-Pyruvoyltetrahydropterin. 7,8-Dihydroneopterin 3'-triphosphate <=> 6-Pyruvoyltetrahydropterin + Triphosphate (R04286, EC 4.2.3.12). Catalysed by 6-pyruvoyltetrahydropterin/6-carboxytetrahydropterin synthase: PTS (141508253).
- Menaquinol => 2,3-Epoxymenaquinone. 2,3-Epoxymenaquinone + Gla protein + H2O <=> Menaquinol + Gla protein precursor + CO2 + Oxygen (R09991, EC 4.1.1.90). Catalysed by vitamin K-dependent gamma-carboxylase: GGCX.
- 2,3-Epoxymenaquinone => Menaquinone. 2,3-Epoxymenaquinone + Dithiothreitol <=> Menaquinone + Oxidized dithiothreitol + H2O (R09992, EC 1.17.4.4). Catalysed by vitamin-K-epoxide reductase (warfarin-sensitive): VKORC1L1, VKORC1.
- Menaquinone => Menaquinol. Menaquinone + H+ + NADH <=> Menaquinol + NAD+ (R02964, EC 1.6.5.2). Catalysed by NAD(P)H dehydrogenase (quinone): NQO1.
- NAD+ => NADP+. ATP + NAD+ <=> ADP + NADP+ (R00104, EC 2.7.1.23). Catalysed by NAD+ kinase: NADK2 (141499859), NADK (141509291).
- Dihydrofolate <=> Folate. Dihydrofolate + NAD+ <=> Folate + NADH + H+ (R02235, EC 1.5.1.3). Catalysed by dihydrofolate reductase: DHFR.
- Folate => Tetrahydrofolate. Tetrahydrofolate + 2 NAD+ <=> Folate + 2 NADH + 2 H+ (R00937, EC 1.5.1.3). Catalysed by dihydrofolate reductase: DHFR.
- Tetrahydrofolate <=> THF-L-glutamate. ATP + Tetrahydrofolate + L-Glutamate <=> ADP + Orthophosphate + THF-L-glutamate (R00942, EC 6.3.2.17). Catalysed by folylpolyglutamate synthase: FPGS.
- Folate => Tetrahydrofolate. Tetrahydrofolate + 2 NADP+ <=> Folate + 2 NADPH + 2 H+ (R00940, EC 1.5.1.3). Catalysed by dihydrofolate reductase: DHFR.
- Dihydrofolate <=> Folate. Dihydrofolate + NADP+ <=> Folate + NADPH + H+ (R02236, EC 1.5.1.3). Catalysed by dihydrofolate reductase: DHFR.
- Enzyme N6-(dihydrolipoyl)lysine <=> Enzyme N6-(lipoyl)lysine. Enzyme N6-(dihydrolipoyl)lysine + NAD+ <=> Enzyme N6-(lipoyl)lysine + NADH + H+ (R07618, EC 1.8.1.4). Catalysed by dihydrolipoyl dehydrogenase: DLD (141493062).
- beta-Carotene => Retinal. beta-Carotene + Oxygen <=> 2 Retinal (R00032, EC 1.13.11.63). Catalysed by beta-carotene 15,15'-dioxygenase: BCO1 (141504616).
- Pyridoxal <=> Pyridoxal phosphate. Pyridoxal phosphate + H2O <=> Pyridoxal + Orthophosphate (R00173, EC 3.1.3.74). Catalysed by pyridoxal phosphatase: PDXP (141515377); pyridoxal phosphate phosphatase PHOSPHO2: PHOSPHO2 (141507773).
- Pyridoxal <=> Pyridoxal phosphate. ATP + Pyridoxal <=> ADP + Pyridoxal phosphate (R00174, EC 2.7.1.35). Catalysed by pyridoxine kinase: PDXK (141506799).
- L-Methionine => S-Adenosyl-L-methionine. Orthophosphate + Diphosphate + S-Adenosyl-L-methionine <=> ATP + L-Methionine + H2O (R00177, EC 2.5.1.6). Catalysed by S-adenosylmethionine synthetase: MAT2A (141495294), MAT2B (141506059), MAT1A (141520981).
- Nicotinate => Nicotinate D-ribonucleotide. Nicotinate D-ribonucleotide + Diphosphate + ADP + Orthophosphate <=> Nicotinate + 5-Phospho-alpha-D-ribose 1-diphosphate + ATP + H2O + H+ (R01724, EC 6.3.4.21). Catalysed by nicotinate phosphoribosyltransferase: NAPRT (141500077).
- Cob(I)alamin => Cobamide coenzyme. ATP + Cob(I)alamin <=> Triphosphate + Cobamide coenzyme (R01492, EC 2.5.1.17). Catalysed by cob(I)alamin adenosyltransferase: MMAB.
- Pyridoxine <=> Pyridoxine phosphate. ATP + Pyridoxine <=> ADP + Pyridoxine phosphate (R01909, EC 2.7.1.35). Catalysed by pyridoxine kinase: PDXK.
- Pyridoxine <=> Pyridoxine phosphate. Pyridoxine + Orthophosphate <=> Pyridoxine phosphate + H2O (R01911, EC 3.1.3.74). Catalysed by pyridoxal phosphatase: PDXP; pyridoxal phosphate phosphatase PHOSPHO2: PHOSPHO2.
- L-Cysteine => [Enzyme]-S-sulfanylcysteine. [Enzyme]-cysteine + L-Cysteine <=> [Enzyme]-S-sulfanylcysteine + L-Alanine (R07460, EC 2.8.1.7). Catalysed by cysteine desulfurase: 141505832, NFS1 (141505835).
- Retinol <=> Retinal. Retinol + NADP+ <=> Retinal + NADPH + H+ (R08379, EC 1.1.1.300). Catalysed by short-chain dehydrogenase/reductase 3: DHRS3 (141509128); retinol dehydrogenase 12: RDH12 (141522551); retinol dehydrogenase 13: RDH13 (141510039).
- 7,8-Dihydrobiopterin => Tetrahydrobiopterin. Tetrahydrobiopterin + NADP+ <=> 7,8-Dihydrobiopterin + NADPH + H+ (R11765, EC 1.5.1.3). Catalysed by dihydrofolate reductase: DHFR.
- THF-polyglutamate <=> THF-polyglutamate. ATP + THF-polyglutamate(n) + L-Glutamate <=> ADP + Orthophosphate + THF-polyglutamate(n+1) (R04241, EC 6.3.2.17). Catalysed by folylpolyglutamate synthase: FPGS.
- THF-polyglutamate => Tetrahydrofolate. THF-polyglutamate + (n-1) H2O <=> Tetrahydrofolate + (n-1) L-Glutamate (R04242, EC 3.4.19.9). Catalysed by gamma-glutamyl hydrolase: GGH (141502961).

Modules complete in this genome
- Ubiquinone biosynthesis, eukaryotes, 4-hydroxybenzoate + polyprenyl-PP => ubiquinone (M00128)
- Ascorbate biosynthesis, animals, glucose-1P => ascorbate (M00129)
- Adenine ribonucleotide biosynthesis, IMP => ADP,ATP (M00049)
- Pyrimidine ribonucleotide biosynthesis, UMP => UDP/UTP,CDP/CTP (M00052)
- Glutathione biosynthesis, glutamate => glutathione (M00118)
- Heme biosynthesis, animals and fungi, glycine => heme (M00868)
- Lipoic acid biosynthesis, eukaryotes, octanoyl-ACP => dihydrolipoyl-H (M00882)
- Lipoic acid biosynthesis, animals and bacteria, octanoyl-ACP => dihydrolipoyl-H => dihydrolipoyl-E2 (M00883)
- Molybdenum cofactor biosynthesis, GTP => molybdenum cofactor (M00880)
- NAD biosynthesis, tryptophan => quinolinate => NAD (M00912)
